Cofactor and Prosthetic Group Biosynthesis in an organism or community that the file does not name
Subsystem of Skeletal Muscle ['T3(81374)'] (ACabbia/tissueModels-distance), a genome-scale metabolic model of an organism or community that the file does not name. It holds 21 reactions and 23 genes.
The model file names no subsystems; reactions are grouped by the subsystem or pathway that their identifiers have in BiGG, VMH, KEGG or MetaCyc, so a group may be only a fragment of its pathway.

1. aspartate 1-decarboxylase (ASP1DC), EC 4.1.1.11, 4.1.1.15
   L-aspartate(1-) + H+ -> beta-alanine + CO2  (cytoplasm)
   Genes: HGNC:4092

2. dihydrofolate reductase (DHFR), EC 1.5.1.3
   dihydrofolate(2-) + H+ + NADPH(4-) <-> NADP(3-) + (6S)-5,6,7,8-tetrahydrofolate(2-)  (cytoplasm)
   Genes: HGNC:2861

3. dephospho-CoA kinase (DPCOAK), EC 2.7.1.24
   ATP(4-) + 3'-dephospho-CoA(2-) -> ADP(3-) + coenzyme A(4-) + H+  (cytoplasm)
   Genes: HGNC:29932

4. Gamma-glutamylcysteine synthetase (GLUCYS), EC 6.3.2.2
   ATP(4-) + L-cysteine + L-glutamate(1-) -> ADP(3-) + L-gamma-glutamyl-L-cysteinate(1-) + H+ + phosphate  (cytoplasm)
   Genes: HGNC:4311 and HGNC:4312

5. glutathione synthetase (GTHS), EC 6.3.2.3
   ATP(4-) + L-gamma-glutamyl-L-cysteinate(1-) + glycine -> ADP(3-) + glutathionate(1-) + H+ + phosphate  (cytoplasm)
   Genes: HGNC:4624

6. NAD nucleosidase (NADN), EC 3.2.2.5, 3.2.2.6, 3.5.1.-
   H2O + NAD(1-) -> ADP-D-ribose(2-) + H+ + nicotinamide  (cytoplasm)

7. pantothenate kinase (PNTK), EC 2.7.1.33
   ATP(4-) + pantothenic acid -> (R)-4'-phosphonatopantothenate(3-) + ADP(3-) + H+  (cytoplasm)
   Genes: HGNC:15894 or HGNC:19365 or HGNC:19366 or HGNC:8598

8. porphobilinogen synthase (PPBNGS), EC 4.2.1.24
   2 5-aminolevulinic acid -> 2 H2O + H+ + porphobilinogen(1-)  (cytoplasm)
   Genes: HGNC:395

9. hydroxymethylbilane synthase (HMBS), EC 2.5.1.61, 4.3.1.8
   H2O + 4 porphobilinogen(1-) -> preuroporphyrinogen(8-) + 4 ammonium  (cytoplasm)
   Genes: HGNC:4982

10. uroporphyrinogen-III synthase (UPP3S), EC 4.2.1.75
   preuroporphyrinogen(8-) -> H2O + uroporphyrinogen III(8-)  (cytoplasm)
   Genes: HGNC:12592

11. uroporphyrinogen decarboxylase (uroporphyrinogen III) (UPPDC1), EC 4.1.1.37
   4 H+ + uroporphyrinogen III(8-) -> 4 CO2 + coproporphyrinogen III(4-)  (cytoplasm)
   Genes: HGNC:12591

12. coproporphyrinogen oxidase (O2 required) (CPPPGO), EC 1.3.3.3
   coproporphyrinogen III(4-) + 2 H+ + dioxygen -> 2 CO2 + 2 H2O + protoporphyrinogen(2-)  (cytoplasm)
   Genes: HGNC:2321

13. phosphopantothenoylcysteine decarboxylase (PPCDC), EC 4.1.1.36
   N-[(R)-4-phosphonatopantothenoyl]-L-cysteinate(3-) + H+ -> CO2 + pantetheine 4'-phosphate(2-)  (cytoplasm)
   Genes: HGNC:28107

14. pyridoxamine kinase (PYDAMK), EC 2.7.1.35
   ATP(4-) + pyridoxaminium(1+) -> ADP(3-) + H+ + pyridoxamine 5'-phosphate(1-)  (cytoplasm)
   Genes: HGNC:8819

15. pyridoxine kinase (PYDXNK), EC 2.7.1.35
   ATP(4-) + pyridoxine -> ADP(3-) + H+ + pyridoxine 5'-phosphate(2-)  (cytoplasm)
   Genes: HGNC:8819

16. Pyridoxal 5-phosphate phosphatase (PYDXPP), EC 3.1.3.74
   H2O + pyridoxal 5'-phosphate(2-) -> phosphate + pyridoxal  (cytoplasm)
   Genes: HGNC:30259

17. riboflavin kinase (RBFK), EC 2.7.1.26
   ATP(4-) + riboflavin -> ADP(3-) + FMN(3-) + H+  (cytoplasm)
   Genes: HGNC:30324

18. ribosylnicotinamide kinase (RNMK), EC 2.7.1.22
   ATP(4-) + N-ribosylnicotinamide -> ADP(3-) + H+ + NMN(-)  (cytoplasm)
   Genes: HGNC:26057

19. isopentenyl-diphosphate D-isomerase (IPDDI), EC 5.3.3.2
   isopentenyl diphosphate(3-) <-> prenyl diphosphate(3-)  (cytoplasm)
   Genes: HGNC:23487 or HGNC:5387

20. dimethylallyltranstransferase (DMATT), EC 2.5.1.1
   prenyl diphosphate(3-) + isopentenyl diphosphate(3-) -> geranyl diphosphate(3-) + diphosphate(3-)  (cytoplasm)
   Genes: HGNC:4249

21. geranyltranstransferase (GRTT), EC 2.5.1.10
   geranyl diphosphate(3-) + isopentenyl diphosphate(3-) -> 2-trans,6-trans-farnesyl diphosphate(3-) + diphosphate(3-)  (cytoplasm)
   Genes: HGNC:4249